A KEGG organism pathway
Organism: Neisseria brasiliensis (Prokaryotes > Bacteria > Betaproteobacteria > Neisseria) (part 2 of 2)
Derived from the reference map by orthology, which does not show that the pathway is active here.

Further reactions:
- Pyruvate <=> Phosphoenolpyruvate. ATP + Pyruvate <=> ADP + Phosphoenolpyruvate (R00200, EC 2.7.1.40). Catalysed by pyruvate kinase: pyk (GJV52_06215).
- Pyruvate <=> Acetyl-CoA. Pyruvate + CoA + NAD+ <=> Acetyl-CoA + CO2 + NADH + H+ (R00209, EC 1.2.1.104). Catalysed by pyruvate dehydrogenase E1 component: aceE (GJV52_11190); dihydrolipoyl dehydrogenase: lpdA (GJV52_09360), lpdA (GJV52_11200), GJV52_11570; pyruvate dehydrogenase E2 component (dihydrolipoyllysine-residue acetyltransferase): aceF (GJV52_11195).
- Pyruvate <=> Acetyl-CoA. Acetyl-CoA + Formate <=> CoA + Pyruvate (R00212, EC 2.3.1.54). Catalysed by formate C-acetyltransferase: pflB (GJV52_10040).
- Succinate semialdehyde <=> Succinate. Succinate semialdehyde + NAD+ + H2O <=> Succinate + NADH + H+ (R00713, EC 1.2.1.16, 1.2.1.24). Catalysed by succinate-semialdehyde dehydrogenase / glutarate-semialdehyde dehydrogenase: GJV52_01970; succinate-semialdehyde dehydrogenase: GJV52_10545.
- Succinate semialdehyde <=> Succinate. Succinate semialdehyde + NADP+ + H2O <=> Succinate + NADPH + H+ (R00714, EC 1.2.1.16, 1.2.1.79). Catalysed by succinate-semialdehyde dehydrogenase / glutarate-semialdehyde dehydrogenase: GJV52_01970; succinate-semialdehyde dehydrogenase: GJV52_10545.
- L-Glutamate <=> 2-Oxoglutarate. L-Glutamate + NAD+ + H2O <=> 2-Oxoglutarate + Ammonia + NADH + H+ (R00243, EC 1.4.1.2). Catalysed by glutamate dehydrogenase: GJV52_01605.
- 2-Oxoglutarate <=> Succinyl-CoA. 2-Oxoglutarate + CoA + NAD+ <=> Succinyl-CoA + CO2 + NADH + H+ (R08549, EC 1.2.1.105). Catalysed by 2-oxoglutarate dehydrogenase E1 component: GJV52_09345; dihydrolipoyl dehydrogenase: lpdA, GJV52_11570; 2-oxoglutarate dehydrogenase E2 component (dihydrolipoamide succinyltransferase): odhB (GJV52_09350).
- L-Glutamate <=> L-Glutamyl-tRNA(Glu). tRNA(Glu) + L-Glutamate + ATP <=> L-Glutamyl-tRNA(Glu) + Diphosphate + AMP (R05578, EC 6.1.1.17). Catalysed by glutamyl-tRNA synthetase: GJV52_05715.
- L-Glutamyl-tRNA(Glu) <=> (S)-4-Amino-5-oxopentanoate. L-Glutamyl-tRNA(Glu) + NADPH + H+ <=> (S)-4-Amino-5-oxopentanoate + tRNA(Glu) + NADP+ (R04109, EC 1.2.1.70). Catalysed by glutamyl-tRNA reductase: GJV52_02555.
- (S)-4-Amino-5-oxopentanoate <=> 5-Aminolevulinate. 5-Aminolevulinate <=> (S)-4-Amino-5-oxopentanoate (R02272, EC 5.4.3.8). Catalysed by glutamate-1-semialdehyde 2,1-aminomutase: hemL (GJV52_08355).
- 5-Aminolevulinate <=> Porphobilinogen. 2 5-Aminolevulinate <=> Porphobilinogen + 2 H2O (R00036, EC 4.2.1.24). Catalysed by porphobilinogen synthase: hemB (GJV52_09985).
- Porphobilinogen <=> Hydroxymethylbilane. 4 Porphobilinogen + H2O <=> Hydroxymethylbilane + 4 Ammonia (R00084, EC 2.5.1.61). Catalysed by hydroxymethylbilane synthase: hemC (GJV52_02505).
- Uroporphyrinogen III <=> Precorrin 2. 2 S-Adenosyl-L-methionine + Uroporphyrinogen III <=> 2 S-Adenosyl-L-homocysteine + Precorrin 2 (R03194, EC 2.1.1.107). Catalysed by uroporphyrin-III C-methyltransferase / precorrin-2 dehydrogenase / sirohydrochlorin ferrochelatase: cobA (GJV52_11205); uroporphyrin-III C-methyltransferase: GJV52_09925.
- Precorrin 2 <=> Sirohydrochlorin. Precorrin 2 + NAD+ <=> Sirohydrochlorin + NADH + H+ (R03947, EC 1.3.1.76). Catalysed by uroporphyrin-III C-methyltransferase / precorrin-2 dehydrogenase / sirohydrochlorin ferrochelatase: cobA.
- D-Ribose 5-phosphate <=> 5-Phospho-alpha-D-ribose 1-diphosphate. ATP + D-Ribose 5-phosphate <=> AMP + 5-Phospho-alpha-D-ribose 1-diphosphate (R01049, EC 2.7.6.1). Catalysed by ribose-phosphate pyrophosphokinase: prs (GJV52_10195).
- L-Serine <=> O-Acetyl-L-serine. L-Serine + Acetyl-CoA <=> O-Acetyl-L-serine + CoA (R00586, EC 2.3.1.30). Catalysed by serine O-acetyltransferase: cysE (GJV52_03055).
- Hydrogen sulfide + O-Acetyl-L-serine <=> Acetate + L-Cysteine. O-Acetyl-L-serine + Hydrogen sulfide <=> L-Cysteine + Acetate (R00897, EC 2.5.1.47). Catalysed by cysteine synthase: cysK (GJV52_09300).
- L-Serine <=> 5,10-Methylenetetrahydromethanopterin. L-Serine + 5,6,7,8-Tetrahydromethanopterin <=> 5,10-Methylenetetrahydromethanopterin + Glycine + H2O (R09099, EC 2.1.2.1). Catalysed by glycine hydroxymethyltransferase: GJV52_11810.
- 2-Phospho-D-glycerate <=> 3-Phospho-D-glycerate (R01518, EC 5.4.2.11). Catalysed by 2,3-bisphosphoglycerate-dependent phosphoglycerate mutase: GJV52_03805.
- alpha-D-Glucose 6-phosphate <=> beta-D-Fructose 6-phosphate (R02740, EC 5.3.1.9). Catalysed by glucose-6-phosphate isomerase: GJV52_04245, GJV52_08785.
- 3-Fumarylpyruvate <=> Fumarate + Pyruvate. 3-Fumarylpyruvate + H2O <=> Fumarate + Pyruvate (R01085, EC 3.7.1.20). Catalysed by fumarylpyruvate hydrolase: GJV52_06885.
- 4-Hydroxybenzoate <=> Phenol. 4-Hydroxybenzoate <=> Phenol + CO2 (R01238, EC 4.1.1.61). Catalysed by flavin prenyltransferase: GJV52_04440.
- 3,4-Dihydroxybenzoate <=> 4-Carboxy-2-hydroxymuconate semialdehyde. 3,4-Dihydroxybenzoate + Oxygen <=> 4-Carboxy-2-hydroxymuconate semialdehyde (R01632, EC 1.13.11.8). Catalysed by protocatechuate 4,5-dioxygenase, alpha chain: ligA (GJV52_09130); protocatechuate 4,5-dioxygenase, beta chain: GJV52_09125.
- Formate <=> CO2. Formate + NAD+ <=> H+ + CO2 + NADH (R00519, EC 1.17.1.9). Catalysed by formate dehydrogenase iron-sulfur subunit: fdxH (GJV52_02425); formate dehydrogenase subunit gamma: GJV52_02420.
- 4-Hydroxybenzoate <=> 3,4-Dihydroxybenzoate. 4-Hydroxybenzoate + Oxygen + NADPH + H+ <=> 3,4-Dihydroxybenzoate + NADP+ + H2O (R01298, EC 1.14.13.2). Catalysed by p-hydroxybenzoate 3-monooxygenase: pobA (GJV52_09140).
- S-Formylglutathione <=> Formate. S-Formylglutathione + H2O <=> Formate + Glutathione (R00527, EC 3.1.2.12). Catalysed by S-formylglutathione hydrolase: fghA (GJV52_11525).
- D-Gluconic acid <=> 6-Phospho-D-gluconate. ATP + D-Gluconic acid <=> ADP + 6-Phospho-D-gluconate (R01737, EC 2.7.1.12). Catalysed by gluconokinase: GJV52_03185.
- L-Aspartate 4-semialdehyde <=> (2S,4S)-4-Hydroxy-2,3,4,5-tetrahydrodipicolinate. L-Aspartate 4-semialdehyde + Pyruvate <=> (2S,4S)-4-Hydroxy-2,3,4,5-tetrahydrodipicolinate + H2O (R10147, EC 4.3.3.7). Catalysed by 4-hydroxy-tetrahydrodipicolinate synthase: GJV52_00630.
- L-2,4-Diaminobutanoate <=> 1,3-Diaminopropane. L-2,4-Diaminobutanoate <=> 1,3-Diaminopropane + CO2 (R07650, EC 4.1.1.86). Catalysed by L-2,4-diaminobutyrate decarboxylase: GJV52_00590.
- 2-Hydroxy-5-carboxymethylmuconate semialdehyde <=> 5-Carboxymethyl-2-hydroxymuconate. 2-Hydroxy-5-carboxymethylmuconate semialdehyde + NADP+ + H2O <=> 5-Carboxymethyl-2-hydroxymuconate + NADPH + H+ (R04419, EC 1.1.1.312). Catalysed by 2-hydroxy-4-carboxymuconate semialdehyde hemiacetal dehydrogenase: GJV52_09120.
- 5-Hydroxy-2-oxo-4-ureido-2,5-dihydro-1H-imidazole-5-carboxylate <=> (S)-Allantoin. 5-Hydroxy-2-oxo-4-ureido-2,5-dihydro-1H-imidazole-5-carboxylate <=> (S)-Allantoin + CO2 (R06604, EC 4.1.1.97). Catalysed by 2-oxo-4-hydroxy-4-carboxy-5-ureidoimidazoline decarboxylase: GJV52_01095.
- Ammonia <=> L-Glutamine. ATP + L-Glutamate + Ammonia <=> ADP + Orthophosphate + L-Glutamine (R00253, EC 6.3.1.2). Catalysed by glutamine synthetase: glnA (GJV52_08330).
- O-Succinyl-L-homoserine + Hydrogen sulfide <=> L-Homocysteine + Succinate (R01288, EC 2.5.1.48, 2.5.1.-). Catalysed by cystathionine gamma-synthase: GJV52_12950; O-succinylhomoserine sulfhydrylase: metZ (GJV52_08740).
- Thiosulfate <=> Sulfite. Thiosulfate + Cyanide ion <=> Sulfite + Thiocyanate (R01931, EC 2.8.1.1). Catalysed by thiosulfate sulfurtransferase: GJV52_11575.
- Parapyruvate <=> Pyruvate. Parapyruvate <=> 2 Pyruvate (R00008, EC 4.1.3.17). Catalysed by 4-hydroxy-4-methyl-2-oxoglutarate aldolase: ligK (GJV52_09145).
- D-Glucose 1-phosphate <=> UDP-glucose. UTP + D-Glucose 1-phosphate <=> Diphosphate + UDP-glucose (R00289, EC 2.7.7.9). Catalysed by UTP--glucose-1-phosphate uridylyltransferase: galU (GJV52_01500).
- 4-Carboxy-4-hydroxy-2-oxoadipate <=> Pyruvate + Oxaloacetate. 4-Carboxy-4-hydroxy-2-oxoadipate <=> Oxaloacetate + Pyruvate (R00350, EC 4.1.3.17). Catalysed by 4-hydroxy-4-methyl-2-oxoglutarate aldolase: ligK.
- O-Phospho-L-serine <=> L-Serine. O-Phospho-L-serine + H2O <=> L-Serine + Orthophosphate (R00582, EC 3.1.3.3). Catalysed by phosphoserine phosphatase: serB (GJV52_08835).
- (R)-Lactate <=> Pyruvate. (R)-Lactate + NAD+ <=> Pyruvate + NADH + H+ (R00704, EC 1.1.1.28). Catalysed by D-lactate dehydrogenase (quinone): GJV52_00935.
- Ethanol <=> Acetaldehyde. Ethanol + NAD+ <=> Acetaldehyde + NADH + H+ (R00754, EC 1.1.1.1). Catalysed by alcohol dehydrogenase, propanol-preferring: adhP (GJV52_00490).
- D-Fructose 1-phosphate <=> Glycerone phosphate. D-Fructose 1-phosphate <=> Glycerone phosphate + D-Glyceraldehyde (R02568, EC 4.1.2.13). Catalysed by fructose-bisphosphate aldolase, class II: GJV52_03140.
- alpha-D-Glucose <=> beta-D-Glucose (R01602, EC 5.1.3.3). Catalysed by aldose 1-epimerase: GJV52_01040.
- beta-D-Glucose <=> beta-D-Glucose 6-phosphate. ATP + beta-D-Glucose <=> ADP + beta-D-Glucose 6-phosphate (R01600, EC 2.7.1.2). Catalysed by glucokinase: GJV52_08775.
- alpha-D-Glucose <=> alpha-D-Glucose 6-phosphate. ATP + alpha-D-Glucose <=> ADP + alpha-D-Glucose 6-phosphate (R01786, EC 2.7.1.2). Catalysed by glucokinase: GJV52_08775.
- D-Glucose 1-phosphate <=> alpha-D-Glucose 6-phosphate (R00959, EC 5.4.2.2). Catalysed by phosphoglucomutase: GJV52_01030.
- Pyridoxamine <=> Pyridoxal. Pyridoxamine + H2O + Oxygen <=> Pyridoxal + Ammonia + Hydrogen peroxide (R01710, EC 1.4.3.5). Catalysed by pyridoxamine 5'-phosphate oxidase: pdxH (GJV52_01050).
- Pyridoxine <=> Pyridoxal. Pyridoxine + Oxygen <=> Pyridoxal + Hydrogen peroxide (R01711, EC 1.4.3.5). Catalysed by pyridoxamine 5'-phosphate oxidase: pdxH.
- L-Homoserine <=> O-Phospho-L-homoserine. ATP + L-Homoserine <=> ADP + O-Phospho-L-homoserine (R01771, EC 2.7.1.39). Catalysed by homoserine kinase type II: thrB (GJV52_07755).
- O-Phospho-L-homoserine <=> L-Threonine. O-Phospho-L-homoserine + H2O <=> L-Threonine + Orthophosphate (R01466, EC 4.2.3.1). Catalysed by threonine synthase: GJV52_12100.
- L-Homoserine <=> L-Aspartate 4-semialdehyde. L-Homoserine + NAD+ <=> L-Aspartate 4-semialdehyde + NADH + H+ (R01773, EC 1.1.1.3). Catalysed by homoserine dehydrogenase: GJV52_10460.
- L-Homoserine <=> L-Aspartate 4-semialdehyde. L-Homoserine + NADP+ <=> L-Aspartate 4-semialdehyde + NADPH + H+ (R01775, EC 1.1.1.3). Catalysed by homoserine dehydrogenase: GJV52_10460.
- L-Homoserine <=> O-Succinyl-L-homoserine. Succinyl-CoA + L-Homoserine <=> CoA + O-Succinyl-L-homoserine (R01777, EC 2.3.1.46). Catalysed by homoserine O-acetyltransferase/O-succinyltransferase: GJV52_11005.
- (S)-Lactaldehyde <=> (S)-Lactate. (S)-Lactaldehyde + NAD+ + H2O <=> (S)-Lactate + NADH + H+ (R01446, EC 1.2.1.22). Catalysed by lactaldehyde dehydrogenase / glycolaldehyde dehydrogenase: aldA.
- 4-Hydroxyphenylacetate <=> 3,4-Dihydroxyphenylacetate. 4-Hydroxyphenylacetate + Oxygen + NADH + H+ <=> 3,4-Dihydroxyphenylacetate + NAD+ + H2O (R02698, EC 1.14.14.9). Catalysed by flavin reductase (NADH): hpaC (GJV52_03625).
- N-Succinyl-LL-2,6-diaminoheptanedioate <=> LL-2,6-Diaminoheptanedioate. N-Succinyl-LL-2,6-diaminoheptanedioate + H2O <=> Succinate + LL-2,6-Diaminoheptanedioate (R02734, EC 3.5.1.18). Catalysed by succinyl-diaminopimelate desuccinylase: dapE (GJV52_02575).
- LL-2,6-Diaminoheptanedioate <=> meso-2,6-Diaminoheptanedioate (R02735, EC 5.1.1.7). Catalysed by diaminopimelate epimerase: dapF (GJV52_09290).
- meso-2,6-Diaminoheptanedioate <=> L-Lysine. meso-2,6-Diaminoheptanedioate <=> L-Lysine + CO2 (R00451, EC 4.1.1.20). Catalysed by diaminopimelate decarboxylase: lysA (GJV52_03935).
- 4-Hydroxy-3-methoxy-benzaldehyde <=> Vanillate. 4-Hydroxy-3-methoxy-benzaldehyde + NAD+ + H2O <=> Vanillate + NADH + H+ (R05699, EC 1.2.1.67). Catalysed by vanillin dehydrogenase: GJV52_02870.
- Vanillate <=> 3,4-Dihydroxybenzoate. Vanillate + Oxygen + NADH + H+ <=> 3,4-Dihydroxybenzoate + NAD+ + H2O + Formaldehyde (R05274, EC 1.14.13.82). Catalysed by vanillate monooxygenase: GJV52_04080; vanillate monooxygenase ferredoxin subunit: GJV52_04075.
- O-Phospho-L-serine <=> 3-Phosphonooxypyruvate. O-Phospho-L-serine + 2-Oxoglutarate <=> 3-Phosphonooxypyruvate + L-Glutamate (R04173, EC 2.6.1.52). Catalysed by phosphoserine aminotransferase: serC (GJV52_02350).
- 2,3,4,5-Tetrahydrodipicolinate <=> (2S,4S)-4-Hydroxy-2,3,4,5-tetrahydrodipicolinate. 2,3,4,5-Tetrahydrodipicolinate + NAD+ + H2O <=> (2S,4S)-4-Hydroxy-2,3,4,5-tetrahydrodipicolinate + NADH + H+ (R04198, EC 1.17.1.8). Catalysed by 4-hydroxy-tetrahydrodipicolinate reductase: dapB (GJV52_04270).
- 2,3,4,5-Tetrahydrodipicolinate <=> (2S,4S)-4-Hydroxy-2,3,4,5-tetrahydrodipicolinate. 2,3,4,5-Tetrahydrodipicolinate + NADP+ + H2O <=> (2S,4S)-4-Hydroxy-2,3,4,5-tetrahydrodipicolinate + NADPH + H+ (R04199, EC 1.17.1.8). Catalysed by 4-hydroxy-tetrahydrodipicolinate reductase: dapB.
- 2-Hydroxy-2-hydropyrone-4,6-dicarboxylate <=> 2-Pyrone-4,6-dicarboxylate. 2-Hydroxy-2-hydropyrone-4,6-dicarboxylate + NAD+ <=> 2-Pyrone-4,6-dicarboxylate + NADH + H+ (R04278, EC 1.1.1.312). Catalysed by 2-hydroxy-4-carboxymuconate semialdehyde hemiacetal dehydrogenase: GJV52_09120.
- 2-Pyrone-4,6-dicarboxylate <=> (1E)-4-Oxobut-1-ene-1,2,4-tricarboxylate. 2-Pyrone-4,6-dicarboxylate + H2O <=> (1E)-4-Oxobut-1-ene-1,2,4-tricarboxylate (R04277, EC 3.1.1.57). Catalysed by 2-pyrone-4,6-dicarboxylate lactonase: GJV52_09135.
- 2-Hydroxy-2-hydropyrone-4,6-dicarboxylate <=> 2-Pyrone-4,6-dicarboxylate. 2-Hydroxy-2-hydropyrone-4,6-dicarboxylate + NADP+ <=> 2-Pyrone-4,6-dicarboxylate + NADPH + H+ (R04279, EC 1.1.1.312). Catalysed by 2-hydroxy-4-carboxymuconate semialdehyde hemiacetal dehydrogenase: GJV52_09120.
- 2,3,4,5-Tetrahydrodipicolinate <=> N-Succinyl-2-L-amino-6-oxoheptanedioate. Succinyl-CoA + 2,3,4,5-Tetrahydrodipicolinate + H2O <=> CoA + N-Succinyl-2-L-amino-6-oxoheptanedioate (R04365, EC 2.3.1.117). Catalysed by 2,3,4,5-tetrahydropyridine-2,6-dicarboxylate N-succinyltransferase: dapD (GJV52_04250).
- N-Succinyl-LL-2,6-diaminoheptanedioate <=> N-Succinyl-2-L-amino-6-oxoheptanedioate. N-Succinyl-LL-2,6-diaminoheptanedioate + 2-Oxoglutarate <=> N-Succinyl-2-L-amino-6-oxoheptanedioate + L-Glutamate (R04475, EC 2.6.1.17). Catalysed by acetylornithine/N-succinyldiaminopimelate aminotransferase: astC (GJV52_11640); N-succinyldiaminopimelate aminotransferase: GJV52_00670.
- 4-Carboxy-4-hydroxy-2-oxoadipate <=> (1E,3E)-4-Hydroxybuta-1,3-diene-1,2,4-tricarboxylate. 4-Carboxy-4-hydroxy-2-oxoadipate <=> (1E)-4-Oxobut-1-ene-1,2,4-tricarboxylate + H2O (R04478, EC 4.2.1.83). Catalysed by 4-oxalmesaconate hydratase: GJV52_09150.
- (1E,3E)-4-Hydroxybuta-1,3-diene-1,2,4-tricarboxylate <=> (1E)-4-Oxobut-1-ene-1,2,4-tricarboxylate. (1E)-4-Oxobut-1-ene-1,2,4-tricarboxylate <=> (1E,3E)-4-Hydroxybuta-1,3-diene-1,2,4-tricarboxylate (R07839, EC 5.3.2.8). Catalysed by 4-oxalomesaconate tautomerase: GJV52_09185.
- Chloroacetaldehyde <=> Chloroacetic acid. Chloroacetaldehyde + NAD+ + H2O <=> Chloroacetic acid + NADH + H+ (R05286, EC 1.2.1.3). Catalysed by aldehyde dehydrogenase (NAD+): GJV52_00495.
- trans-3-Chloro-2-propene-1-ol <=> trans-3-Chloroallyl aldehyde. trans-3-Chloro-2-propene-1-ol + NAD+ <=> trans-3-Chloroallyl aldehyde + NADH + H+ (R05233, EC 1.1.1.1). Catalysed by alcohol dehydrogenase, propanol-preferring: adhP.
- trans-3-Chloroallyl aldehyde <=> trans-3-Chloroacrylic acid. trans-3-Chloroallyl aldehyde + H2O <=> trans-3-Chloroacrylic acid + 2 H+ (R05237, EC 1.2.1.3). Catalysed by aldehyde dehydrogenase (NAD+): GJV52_00495.
- cis-3-Chloro-2-propene-1-ol <=> cis-3-Chloroallyl aldehyde. cis-3-Chloro-2-propene-1-ol + NAD+ <=> cis-3-Chloroallyl aldehyde + NADH + H+ (R05234, EC 1.1.1.1). Catalysed by alcohol dehydrogenase, propanol-preferring: adhP.
- cis-3-Chloroallyl aldehyde <=> cis-3-Chloroacrylic acid. cis-3-Chloroallyl aldehyde + H2O <=> cis-3-Chloroacrylic acid + 2 H+ (R05238, EC 1.2.1.3). Catalysed by aldehyde dehydrogenase (NAD+): GJV52_00495.
- Ferulate <=> Feruloyl-CoA. Ferulate + CoA + ATP <=> Feruloyl-CoA + Products of ATP breakdown (R05744, EC 6.2.1.34). Catalysed by trans-feruloyl-CoA synthase: GJV52_02865.
- 1-Hydroxymethylnaphthalene <=> 1-Naphthaldehyde. 1-Hydroxymethylnaphthalene + NAD+ <=> 1-Naphthaldehyde + NADH + H+ (R06917, EC 1.1.1.1). Catalysed by alcohol dehydrogenase, propanol-preferring: adhP.
- (2-Naphthyl)methanol <=> 2-Naphthaldehyde. (2-Naphthyl)methanol + NAD+ <=> 2-Naphthaldehyde + NADH + H+ (R06927, EC 1.1.1.1). Catalysed by alcohol dehydrogenase, propanol-preferring: adhP.
- 3-O-Methylgallate <=> 2-Pyrone-4,6-dicarboxylate. 3-O-Methylgallate + Oxygen <=> 2-Pyrone-4,6-dicarboxylate + Methanol (R04280, EC 1.13.11.8). Catalysed by protocatechuate 4,5-dioxygenase, alpha chain: ligA; protocatechuate 4,5-dioxygenase, beta chain: GJV52_09125.
- Gallate <=> (1E)-4-Oxobut-1-ene-1,2,4-tricarboxylate. Gallate + Oxygen <=> (1E)-4-Oxobut-1-ene-1,2,4-tricarboxylate (R09565, EC 1.13.11.8). Catalysed by protocatechuate 4,5-dioxygenase, alpha chain: ligA; protocatechuate 4,5-dioxygenase, beta chain: GJV52_09125.
- 3-O-Methylgallate <=> 4-Carboxy-2-hydroxy-6-methoxy-6-oxohexa-2,4-dienoate. 3-O-Methylgallate + Oxygen <=> 4-Carboxy-2-hydroxy-6-methoxy-6-oxohexa-2,4-dienoate (R09272, EC 1.13.11.8). Catalysed by protocatechuate 4,5-dioxygenase, alpha chain: ligA; protocatechuate 4,5-dioxygenase, beta chain: GJV52_09125.
- Ethanol <=> Acetaldehyde. Ethanol + Ubiquinone <=> Acetaldehyde + Ubiquinol (R09479, EC 1.1.5.5). Catalysed by alcohol dehydrogenase (quinone), cytochrome c subunit: GJV52_05845.

Other genes on the map:
- fdx (GJV52_09775): ISC system 2Fe-2S type ferredoxin [K04755]
- GJV52_02875: p-hydroxycinnamoyl CoA hydratase/lyase [K18383; EC 4.1.2.61]

Name of this pathway: Microbial metabolism in diverse environments - Neisseria brasiliensis
KEGG pathway nbl01120

Modules complete in this genome:
- Pentose phosphate pathway (Pentose phosphate cycle) (M00004)
- Pentose phosphate pathway, oxidative phase, glucose-6P => ribulose-5P (M00006)
- Pentose phosphate pathway, non-oxidative phase, fructose-6P => ribose-5P (M00007)
- Entner-Doudoroff pathway, glucose-6P => glyceraldehyde-3P + pyruvate (M00008)
- Phosphate acetyltransferase-acetate kinase pathway, acetyl-CoA => acetate (M00579)
- CAM (Crassulacean acid metabolism), dark (M00168)
- Methylcitrate cycle (M00982)
